One subsystem of bin5.mdl (vicru93/Community-scale-metabolic-modelling-in-AD), a genome-scale metabolic model of an organism or community that the file does not name: 3 reactions and 10 genes.
The model file names no subsystems; reactions are grouped by the subsystem or pathway that their identifiers have in BiGG, VMH, KEGG or MetaCyc, so a group may be only a fragment of its pathway.

- H2O + Maltose => 2 D-Glucose in the cytosol. maltose glucohydrolase (EC 3.2.1.20), encoded by bin5_SPAdes_re-assembly_contigs.fa_assembly.RAST.CDS.1012_mRNA and bin5_SPAdes_re-assembly_contigs.fa_assembly.RAST.CDS.1012.
- Maltose <=> TRHL in the cytosol. Maltose alpha-D-glucosylmutase (EC 5.4.99.16), encoded by bin5_SPAdes_re-assembly_contigs.fa_assembly.RAST.CDS.2477_mRNA and bin5_SPAdes_re-assembly_contigs.fa_assembly.RAST.CDS.2477.
- H2O + CELB => 2 D-Glucose in the cytosol. cellobiose glucohydrolase (EC 3.2.1.74, 3.2.1.21), encoded by bin5_SPAdes_re-assembly_contigs.fa_assembly.RAST.CDS.369 and bin5_SPAdes_re-assembly_contigs.fa_assembly.RAST.CDS.1604_mRNA and bin5_SPAdes_re-assembly_contigs.fa_assembly.RAST.CDS.922_mRNA and bin5_SPAdes_re-assembly_contigs.fa_assembly.RAST.CDS.922 and bin5_SPAdes_re-assembly_contigs.fa_assembly.RAST.CDS.369_mRNA and bin5_SPAdes_re-assembly_contigs.fa_assembly.RAST.CDS.1604.

Genes: bin5_SPAdes_re-assembly_contigs.fa_assembly.RAST.CDS.1012_mRNA, bin5_SPAdes_re-assembly_contigs.fa_assembly.RAST.CDS.1012, bin5_SPAdes_re-assembly_contigs.fa_assembly.RAST.CDS.2477_mRNA, bin5_SPAdes_re-assembly_contigs.fa_assembly.RAST.CDS.2477, bin5_SPAdes_re-assembly_contigs.fa_assembly.RAST.CDS.369, bin5_SPAdes_re-assembly_contigs.fa_assembly.RAST.CDS.1604_mRNA, bin5_SPAdes_re-assembly_contigs.fa_assembly.RAST.CDS.922_mRNA, bin5_SPAdes_re-assembly_contigs.fa_assembly.RAST.CDS.922, bin5_SPAdes_re-assembly_contigs.fa_assembly.RAST.CDS.369_mRNA, bin5_SPAdes_re-assembly_contigs.fa_assembly.RAST.CDS.1604

Subsystem: Starch and sucrose metabolism